Glutathione metabolism in Streptococcus mutans 21
Subsystem of AGORA2 Streptococcus mutans 21, a genome-scale metabolic model of Streptococcus mutans 21, version 2.01. It holds 5 reactions and 8 genes.

reaction | equation | compartment | EC | gene rule | PMID
Alanyl Aminopeptidase (Cys-Gly) | L-cysteinylglycine + Water -> L-cysteine + Glycine | cytosol | 3.4.11.1, 3.4.11.2, 3.4.11.23, 3.4.13.-, 3.4.13.18 | (WP_002262966.1 or SMU93_RS08555) or SMU93_RS05210 or SMU93_RS00505 | -
Gamma-Glutamylcysteine Synthetase | ATP + L-cysteine + L-glutamate -> ADP + gamma-L-Glutamyl-L-cysteine + proton + hydrogenphosphate | cytosol | 6.3.2.2 | SMU93_RS07700 | -
Glutathione Synthetase | ATP + gamma-L-Glutamyl-L-cysteine + Glycine -> ADP + Reduced glutathione + proton + hydrogenphosphate | cytosol | 6.3.2.3 | SMU93_RS07700 | -
glutathione disulfide reductase | 2 Reduced glutathione + Nicotinamide adenine dinucleotide phosphate <-> Oxidized glutathione + proton + Nicotinamide adenine dinucleotide phosphate - reduced | cytosol | 1.8.1.7 | SMU93_RS09230 or WP_002267506.1 | -
trypanothione:hydroperoxide oxidoreductase | N1,N8-Bis(glutathionyl)spermidine + Hydroperoxide <-> Water + ROH + Trypanothione disulfide | cytosol | - | ahpC | -